Nicotinate and nicotinamide metabolism in Chlamydia trachomatis L1/224
Subsystem of Path2Models BMID000000142792, a genome-scale metabolic model of Chlamydia trachomatis L1/224. It holds 4 reactions and 2 genes.
The model assigns no subsystems; reactions are grouped by the KEGG pathway of their KEGG reaction, so a group may be only a fragment of its pathway. Arrows are two-way because the pipeline did not curate directions.

reaction | equation | compartment | EC | gene rule | PMID
MNXR3870_i: Nicotinate D-ribonucleotide phosphohydrolase | nicotinate beta-D-ribonucleotide + H2O <=> beta-D-ribosylnicotinate + phosphate | intracellular | 3.1.3.5 | L1224_00221 | -
MNXR3767_i: NADP+ 2'-phosphohydrolase | H2O + NADP(+) <=> NAD(+) + phosphate | intracellular | 3.1.3.- | - | -
MNXR3745_i: NAD+ phosphohydrolase | H2O + NAD(+) <=> 2 H(+) + AMP + beta-nicotinamide D-ribonucleotide | intracellular | 3.6.1.22, 3.6.1.9, 6.5.1.2 | - | -
MNXR15016_i: Nicotinamide ribonucleotide phosphohydrolase | H2O + beta-nicotinamide D-ribonucleotide <=> beta-nicotinamide D-riboside + phosphate | intracellular | 3.1.3.5 | L1224_00221 or MetaCyc_GJU4_229_MONOMER | -

Genes: L1224_00221, MetaCyc_GJU4_229_MONOMER